A KEGG organism pathway
Organism: Burkholderia pseudomallei NAU35A-3 (Prokaryotes > Bacteria > Betaproteobacteria > Burkholderia)
The steps and any description are KEGG's general ones. This genome's genes are matched to them by orthology.

[Reaction sequence 1]
1. D-Fructose 6-phosphate => D-Glucosamine 6-phosphate. L-Glutamine + D-Fructose 6-phosphate <=> L-Glutamate + D-Glucosamine 6-phosphate (R00768, EC 2.6.1.16). Catalysed by glutamine---fructose-6-phosphate transaminase (isomerizing): BBU_1625, glmS (BBU_1827), glmS (BBU_3992), glmS (BBU_883).
2. D-Glucosamine 6-phosphate => alpha-D-Glucosamine 1-phosphate. alpha-D-Glucosamine 1-phosphate <=> D-Glucosamine 6-phosphate (R02060, EC 5.4.2.10). Catalysed by phosphoglucosamine mutase: glmM (BBU_835).
3. alpha-D-Glucosamine 1-phosphate => N-Acetyl-alpha-D-glucosamine 1-phosphate. Acetyl-CoA + alpha-D-Glucosamine 1-phosphate <=> CoA + N-Acetyl-alpha-D-glucosamine 1-phosphate (R05332, EC 2.3.1.157). Catalysed by bifunctional UDP-N-acetylglucosamine pyrophosphorylase / glucosamine-1-phosphate N-acetyltransferase: glmU (BBU_1826).
4. N-Acetyl-alpha-D-glucosamine 1-phosphate => UDP-N-acetyl-alpha-D-glucosamine. UTP + N-Acetyl-alpha-D-glucosamine 1-phosphate <=> Diphosphate + UDP-N-acetyl-alpha-D-glucosamine (R00416, EC 2.7.7.23). Catalysed by bifunctional UDP-N-acetylglucosamine pyrophosphorylase / glucosamine-1-phosphate N-acetyltransferase: glmU.
5. UDP-N-acetyl-alpha-D-glucosamine => UDP-N-acetyl-3-(1-carboxyvinyl)-D-glucosamine. Phosphoenolpyruvate + UDP-N-acetyl-alpha-D-glucosamine <=> UDP-N-acetyl-3-(1-carboxyvinyl)-D-glucosamine + Orthophosphate (R00660, EC 2.5.1.7). Catalysed by UDP-N-acetylglucosamine 1-carboxyvinyltransferase: murA (BBU_2407), BBU_5044.
6. UDP-N-acetyl-3-(1-carboxyvinyl)-D-glucosamine => UDP-N-acetylmuramate. UDP-N-acetylmuramate + NAD+ <=> UDP-N-acetyl-3-(1-carboxyvinyl)-D-glucosamine + NADH + H+ (R03191, EC 1.3.1.98). Catalysed by UDP-N-acetylmuramate dehydrogenase: murB (BBU_1312). Alternatively: UDP-N-acetylmuramate + NADP+ <=> UDP-N-acetyl-3-(1-carboxyvinyl)-D-glucosamine + NADPH + H+ (R03192, EC 1.3.1.98). Catalysed by UDP-N-acetylmuramate dehydrogenase: murB.

[Reaction sequence 2]
1. Sedoheptulose 7-phosphate <=> D-glycero-beta-D-manno-Heptose 7-phosphate (R05645, EC 5.3.1.28). Catalysed by D-sedoheptulose 7-phosphate isomerase: BBU_2266, gmhA (BBU_2767).
2. D-glycero-beta-D-manno-Heptose 7-phosphate => D-glycero-beta-D-manno-Heptose 1,7-bisphosphate. ATP + D-glycero-beta-D-manno-Heptose 7-phosphate <=> ADP + D-glycero-beta-D-manno-Heptose 1,7-bisphosphate (R05646, EC 2.7.1.167). Catalysed by D-glycero-beta-D-manno-heptose-7-phosphate kinase: rfaE (BBU_3044).
3. D-glycero-beta-D-manno-Heptose 1,7-bisphosphate => D-glycero-beta-D-manno-Heptose 1-phosphate. D-glycero-beta-D-manno-Heptose 1,7-bisphosphate + H2O <=> D-glycero-beta-D-manno-Heptose 1-phosphate + Orthophosphate (R05647, EC 3.1.3.82). Catalysed by D-glycero-D-manno-heptose 1,7-bisphosphate phosphatase: BBU_1485, gmhB (BBU_2769), BBU_3734.
4. D-glycero-beta-D-manno-Heptose 1-phosphate => ADP-D-glycero-beta-D-manno-heptose. ATP + D-glycero-beta-D-manno-Heptose 1-phosphate <=> Diphosphate + ADP-D-glycero-beta-D-manno-heptose (R05644, EC 2.7.7.70). Catalysed by D-glycero-beta-D-manno-heptose 1-phosphate adenylyltransferase: rfaE (BBU_1728).
5. ADP-D-glycero-beta-D-manno-heptose <=> ADP-L-glycero-beta-D-manno-heptose (R05176, EC 5.1.3.20). Catalysed by ADP-L-glycero-D-manno-heptose 6-epimerase: rfaD (BBU_3045).

[Reaction sequence 3]
1. D-Ribulose 5-phosphate => D-Arabinose 5-phosphate. D-Arabinose 5-phosphate <=> D-Ribulose 5-phosphate (R01530, EC 5.3.1.13). Catalysed by arabinose-5-phosphate isomerase: BBU_1581, BBU_2793.
2. D-Arabinose 5-phosphate => 3-Deoxy-D-manno-octulosonate 8-phosphate. 3-Deoxy-D-manno-octulosonate 8-phosphate + Orthophosphate <=> Phosphoenolpyruvate + D-Arabinose 5-phosphate + H2O (R03254, EC 2.5.1.55). Catalysed by 2-dehydro-3-deoxyphosphooctonate aldolase (KDO 8-P synthase): kdsA (BBU_2791), kdsA (BBU_3292).
3. 3-Deoxy-D-manno-octulosonate 8-phosphate => 3-Deoxy-D-manno-octulosonate. 3-Deoxy-D-manno-octulosonate 8-phosphate + H2O <=> 3-Deoxy-D-manno-octulosonate + Orthophosphate (R03350, EC 3.1.3.45). Catalysed by 3-deoxy-D-manno-octulosonate 8-phosphate phosphatase (KDO 8-P phosphatase): BBU_1582, BBU_2792.
4. 3-Deoxy-D-manno-octulosonate => CMP-3-deoxy-D-manno-octulosonate. CTP + 3-Deoxy-D-manno-octulosonate <=> Diphosphate + CMP-3-deoxy-D-manno-octulosonate (R03351, EC 2.7.7.38). Catalysed by 3-deoxy-manno-octulosonate cytidylyltransferase (CMP-KDO synthetase): kdsB (BBU_1304).

[Reaction sequence 4]
1. D-Glucose 1-phosphate => dTDP-glucose. dTTP + D-Glucose 1-phosphate <=> Diphosphate + dTDP-glucose (R02328, EC 2.7.7.24). Catalysed by glucose-1-phosphate thymidylyltransferase: rfbA (BBU_2879).
2. dTDP-glucose => dTDP-4-oxo-6-deoxy-D-glucose. dTDP-glucose <=> dTDP-4-oxo-6-deoxy-D-glucose + H2O (R06513, EC 4.2.1.46). Catalysed by dTDP-glucose 4,6-dehydratase: rfbB (BBU_2878).
3. dTDP-4-oxo-6-deoxy-D-glucose <=> dTDP-4-dehydro-beta-L-rhamnose (R06514, EC 5.1.3.13). Catalysed by dTDP-4-dehydrorhamnose 3,5-epimerase: rfbC (BBU_2880).
4. dTDP-4-dehydro-beta-L-rhamnose => dTDP-L-rhamnose. dTDP-L-rhamnose + NADP+ <=> dTDP-4-dehydro-beta-L-rhamnose + NADPH + H+ (R02777, EC 1.1.1.133). Catalysed by dTDP-4-dehydrorhamnose reductase: rfbD (BBU_2881).

[Reaction sequence 5]
1. Sedoheptulose 7-phosphate <=> D-glycero-alpha-D-manno-Heptose 7-phosphate (R09769, EC 5.3.1.28). Catalysed by D-sedoheptulose 7-phosphate isomerase: BBU_2266, gmhA.
2. D-glycero-alpha-D-manno-Heptose 7-phosphate => D-glycero-alpha-D-manno-Heptose 1,7-bisphosphate. D-glycero-alpha-D-manno-Heptose 7-phosphate + ATP <=> D-glycero-alpha-D-manno-Heptose 1,7-bisphosphate + ADP (R09770, EC 2.7.1.168). Catalysed by D-glycero-alpha-D-manno-heptose-7-phosphate kinase: BBU_2766.
3. D-glycero-alpha-D-manno-Heptose 1,7-bisphosphate => D-glycero-alpha-D-manno-Heptose 1-phosphate. D-glycero-alpha-D-manno-Heptose 1,7-bisphosphate + H2O <=> D-glycero-alpha-D-manno-Heptose 1-phosphate + Orthophosphate (R09771, EC 3.1.3.83). Catalysed by D-glycero-D-manno-heptose 1,7-bisphosphate phosphatase: BBU_1485, gmhB, BBU_3734.
4. D-glycero-alpha-D-manno-Heptose 1-phosphate => GDP-D-glycero-alpha-D-manno-heptose. D-glycero-alpha-D-manno-Heptose 1-phosphate + GTP <=> GDP-D-glycero-alpha-D-manno-heptose + Diphosphate (R09772, EC 2.7.7.71). Catalysed by D-glycero-alpha-D-manno-heptose 1-phosphate guanylyltransferase: BBU_2768.

[Reaction sequence 6]
1. 1,6-Anhydro-N-acetyl-beta-muramate => N-Acetylmuramic acid 6-phosphate. ATP + 1,6-Anhydro-N-acetyl-beta-muramate + H2O <=> ADP + N-Acetylmuramic acid 6-phosphate (R12755, EC 2.7.1.170). Catalysed by anhydro-N-acetylmuramic acid kinase: anmK (BBU_2655).
2. N-Acetylmuramic acid 6-phosphate => N-Acetylmuramate. N-Acetylmuramic acid 6-phosphate + H2O <=> N-Acetylmuramate + Orthophosphate (R11785, EC 3.1.3.105). Catalysed by N-acetyl-D-muramate 6-phosphate phosphatase: gph (BBU_3030).
3. N-Acetylmuramate => N-Acetylmuramic acid alpha-1-phosphate. N-Acetylmuramate + ATP <=> N-Acetylmuramic acid alpha-1-phosphate + ADP (R11024, EC 2.7.1.221). Catalysed by N-acetylmuramate 1-kinase: BBU_1494.
4. N-Acetylmuramic acid alpha-1-phosphate => UDP-N-acetylmuramate. N-Acetylmuramic acid alpha-1-phosphate + UTP <=> UDP-N-acetylmuramate + Diphosphate (R11025, EC 2.7.7.99). Catalysed by N-acetyl-alpha-D-muramate 1-phosphate uridylyltransferase: BBU_1495.

[Reaction sequence 7]
1. alpha-D-Glucose => alpha-D-Glucose 6-phosphate. ATP + alpha-D-Glucose <=> ADP + alpha-D-Glucose 6-phosphate (R01786, EC 2.7.1.2). Catalysed by glucokinase: glk (BBU_2952).
2. alpha-D-Glucose 6-phosphate => D-Glucose 1-phosphate. D-Glucose 1-phosphate <=> alpha-D-Glucose 6-phosphate (R00959, EC 5.4.2.2). Catalysed by phosphomannomutase / phosphoglucomutase: BBU_2898.
3. D-Glucose 1-phosphate => UDP-glucose. UTP + D-Glucose 1-phosphate <=> Diphosphate + UDP-glucose (R00289, EC 2.7.7.9). Catalysed by UTP--glucose-1-phosphate uridylyltransferase: galU (BBU_2794), galU (BBU_4347), galU (BBU_687).

[Reaction sequence 8]
1. D-Fructose 6-phosphate <=> D-Mannose 6-phosphate. D-Mannose 6-phosphate <=> D-Fructose 6-phosphate (R00772, EC 5.3.1.8). Catalysed by mannose-1-phosphate guanylyltransferase / mannose-6-phosphate isomerase: BBU_1546, BBU_2752, BBU_4179.
2. D-Mannose 6-phosphate <=> D-Mannose 1-phosphate (R01818, EC 5.4.2.8). Catalysed by phosphomannomutase / phosphoglucomutase: BBU_2898.
3. D-Mannose 1-phosphate => GDP-mannose. GTP + D-Mannose 1-phosphate <=> Diphosphate + GDP-mannose (R00885, EC 2.7.7.13). Catalysed by mannose-1-phosphate guanylyltransferase / mannose-6-phosphate isomerase: BBU_1546, BBU_2752, BBU_4179.

[Reaction sequence 9]
1. GDP-mannose => GDP-4-dehydro-6-deoxy-D-mannose. GDP-mannose <=> GDP-4-dehydro-6-deoxy-D-mannose + H2O (R00888, EC 4.2.1.47). Catalysed by GDPmannose 4,6-dehydratase: gmd (BBU_4340).
2. GDP-4-dehydro-6-deoxy-D-mannose => GDP-6-deoxy-D-mannose. GDP-6-deoxy-D-mannose + NAD+ <=> GDP-4-dehydro-6-deoxy-D-mannose + NADH + H+ (R03397, EC 1.1.1.281). Catalysed by GDP-4-dehydro-6-deoxy-D-mannose reductase: BBU_2765. Alternatively: GDP-6-deoxy-D-mannose + NADP+ <=> GDP-4-dehydro-6-deoxy-D-mannose + NADPH + H+ (R03399, EC 1.1.1.281). Catalysed by GDP-4-dehydro-6-deoxy-D-mannose reductase: BBU_2765.

[Reaction sequence 10]
1. GDP-mannose => GDP-4-dehydro-6-deoxy-D-mannose. Reaction R00888 (gmd), as in step 1 of reaction sequence 9.
2. GDP-4-dehydro-6-deoxy-D-mannose => GDP-6-deoxy-D-talose. GDP-6-deoxy-D-talose + NAD+ <=> GDP-4-dehydro-6-deoxy-D-mannose + NADH + H+ (R03396, EC 1.1.1.135). Catalysed by GDP-6-deoxy-D-talose 4-dehydrogenase: BBU_4338. Alternatively: GDP-6-deoxy-D-talose + NADP+ <=> GDP-4-dehydro-6-deoxy-D-mannose + NADPH + H+ (R03398, EC 1.1.1.135). Catalysed by GDP-6-deoxy-D-talose 4-dehydrogenase: BBU_4338.

[Reaction sequence 11 (genes listed for only part of it)]
1. D-Glucose 1-phosphate => CDP-glucose. CTP + D-Glucose 1-phosphate <=> Diphosphate + CDP-glucose (R00956, EC 2.7.7.33). Catalysed by glucose-1-phosphate cytidylyltransferase: rfbF (BBU_5629).
2. CDP-glucose => CDP-4-dehydro-6-deoxy-D-glucose. CDP-glucose <=> CDP-4-dehydro-6-deoxy-D-glucose + H2O (R02426, EC 4.2.1.45). Catalysed by CDP-glucose 4,6-dehydratase: rfbG (BBU_5628).
3. CDP-4-dehydro-6-deoxy-D-glucose => CDP-4-dehydro-3,6-dideoxy-D-glucose. CDP-4-dehydro-3,6-dideoxy-D-glucose + NAD+ + H2O <=> CDP-4-dehydro-6-deoxy-D-glucose + NADH + H+ (R03391, EC 1.17.1.1). Catalysed by CDP-4-dehydro-6-deoxyglucose reductase, E3: BBU_1250; CDP-4-dehydro-6-deoxyglucose reductase, E1: ddhC (BBU_5627). Alternatively: CDP-4-dehydro-3,6-dideoxy-D-glucose + NADP+ + H2O <=> CDP-4-dehydro-6-deoxy-D-glucose + NADPH + H+ (R03392, EC 1.17.1.1). Catalysed by CDP-4-dehydro-6-deoxyglucose reductase, E3: BBU_1250; CDP-4-dehydro-6-deoxyglucose reductase, E1: ddhC.
4. CDP-4-dehydro-3,6-dideoxy-D-glucose => CDP-3,6-dideoxy-D-glucose. Reaction R04265. No gene is listed for this step.
5. CDP-3,6-dideoxy-D-glucose => CDP-3,6-dideoxy-D-mannose. Reaction R04266. No gene is listed for this step.

[Reaction sequence 12 (genes listed for only part of it)]
1. UDP-glucose => UDP-glucuronate. UDP-glucose + H2O + 2 NAD+ <=> UDP-glucuronate + 2 NADH + 2 H+ (R00286, EC 1.1.1.22). Catalysed by UDPglucose 6-dehydrogenase: BBU_3043, BBU_4181.
2. UDP-glucuronate => UDP-D-xylose. UDP-glucuronate <=> UDP-D-xylose + CO2 (R01384, EC 4.1.1.35). Catalysed by UDP-glucuronate decarboxylase: BBU_3745.
3. UDP-D-xylose <=> UDP-L-arabinose. Reaction R01473. No gene is listed for this step.

[Further reactions]
  dTDP-4-oxo-6-deoxy-D-glucose => dTDP-4-amino-4,6-dideoxy-D-glucose. dTDP-4-amino-4,6-dideoxy-D-glucose + 2-Oxoglutarate <=> dTDP-4-oxo-6-deoxy-D-glucose + L-Glutamate (R02773, EC 2.6.1.33). Catalysed by dTDP-4-amino-4,6-dideoxy-D-glucose transaminase: BBU_2216.
  UDP-N-acetyl-alpha-D-glucosamine <=> UDP-N-acetyl-D-mannosamine (R00420, EC 5.1.3.14). Catalysed by UDP-N-acetylglucosamine 2-epimerase (non-hydrolysing): BBU_3985.
  UDP-glucose <=> UDP-alpha-D-galactose (R00291, EC 5.1.3.2). Catalysed by UDP-glucose 4-epimerase: galE (BBU_2894).
  dTDP-6-deoxy-beta-L-talose <=> dTDP-L-rhamnose (R10279, EC 5.1.3.25). Catalysed by dTDP-L-rhamnose 4-epimerase: BBU_2885.
  alpha-D-Glucose 6-phosphate <=> D-Fructose 6-phosphate (R13199, EC 5.3.1.9). Catalysed by glucose-6-phosphate isomerase: BBU_108.
  N-Acetyl-D-glucosamine => N-Acetyl-alpha-D-glucosamine 1-phosphate. N-Acetyl-D-glucosamine + ATP <=> N-Acetyl-alpha-D-glucosamine 1-phosphate + ADP (R08968, EC 2.7.1.162, 2.7.1.-). Catalysed by N-acetylmuramate 1-kinase: BBU_1494.
  D-Fructose => D-Fructose 6-phosphate. ATP + D-Fructose <=> ADP + D-Fructose 6-phosphate (R00760, EC 2.7.1.4). Catalysed by fructokinase: BBU_1353, BBU_1819.

Name of this pathway: Biosynthesis of nucleotide sugars - Burkholderia pseudomallei NAU35A-3
KEGG pathway bpsa01250
Class: Pathway map

[Modules complete in this genome]
  CMP-KDO biosynthesis, ribulose-5P => CMP-KDO (M00063)
  ADP-LDmanHep biosynthesis, sedoheptulose-7P => ADP-LDmanHep (M00064)
  UDP-Glc biosynthesis, Glc => UDP-Glc (M00549)
  dTDP-L-Rha biosynthesis, Glc-1P => dTDP-L-Rha (M00793)
  UDP-GlcNAc biosynthesis, prokaryotes, Fru-6P => UDP-GlcNAc (M00909)
  UDP-MurNAc biosynthesis, Fru-6P => UDP-MurNAc (M00995)
  GDP-DDmanHep biosynthesis, sedoheptulose-7P => GDP-DDmanHep (M01028)
  UDP-MurNAc biosynthesis, anhMurNAc => UDP-MurNAc (M00996)
  GDP-Man biosynthesis, Fru-6P => GDP-Man (M01000)
  GDP-D-Rha biosynthesis, GDP-Man => GDP-D-Rha (M01018)
  GDP-6-deoxy-Tal biosynthesis, GDP-Man => GDP-6-deoxy-Tal (M01019)
